Purine metabolism - Streptococcus agalactiae 138P
KEGG pathway sagp00230
Organism: Streptococcus agalactiae 138P (Prokaryotes > Bacteria > Bacilli > Streptococcus)
Projected from a reference pathway through KEGG orthologs, so not all of it need apply to this organism.
Class: Metabolism > Nucleotide metabolism

De novo purine biosynthesis, PRPP + glutamine => IMP (module M00048, complete in this genome):
1. 5-Phospho-alpha-D-ribose 1-diphosphate + L-Glutamine => 5-Phosphoribosylamine. 5-Phosphoribosylamine + Diphosphate + L-Glutamate <=> L-Glutamine + 5-Phospho-alpha-D-ribose 1-diphosphate + H2O (R01072, EC 2.4.2.14). Catalysed by amidophosphoribosyltransferase: V193_01120.
2. 5-Phosphoribosylamine => 5'-Phosphoribosylglycinamide. ATP + 5-Phosphoribosylamine + Glycine <=> ADP + Orthophosphate + 5'-Phosphoribosylglycinamide (R04144, EC 6.3.4.13). Catalysed by phosphoribosylamine---glycine ligase: V193_01205.
3. 5'-Phosphoribosylglycinamide => 5'-Phosphoribosyl-N-formylglycinamide. 10-Formyltetrahydrofolate + 5'-Phosphoribosylglycinamide <=> Tetrahydrofolate + 5'-Phosphoribosyl-N-formylglycinamide (R04325, EC 2.1.2.2). Catalysed by phosphoribosylglycinamide formyltransferase 1: V193_01130.
4. 5'-Phosphoribosyl-N-formylglycinamide => 2-(Formamido)-N1-(5'-phosphoribosyl)acetamidine. ATP + 5'-Phosphoribosyl-N-formylglycinamide + L-Glutamine + H2O <=> ADP + Orthophosphate + 2-(Formamido)-N1-(5'-phosphoribosyl)acetamidine + L-Glutamate (R04463, EC 6.3.5.3). Catalysed by phosphoribosylformylglycinamidine synthase: V193_01115.
5. 2-(Formamido)-N1-(5'-phosphoribosyl)acetamidine => Aminoimidazole ribotide. ATP + 2-(Formamido)-N1-(5'-phosphoribosyl)acetamidine <=> ADP + Orthophosphate + Aminoimidazole ribotide (R04208, EC 6.3.3.1). Catalysed by phosphoribosylformylglycinamidine cyclo-ligase: V193_01125.
6. Aminoimidazole ribotide => 5-Carboxyamino-1-(5-phospho-D-ribosyl)imidazole. ATP + Aminoimidazole ribotide + HCO3- <=> ADP + Orthophosphate + 5-Carboxyamino-1-(5-phospho-D-ribosyl)imidazole (R07404, EC 6.3.4.18). Catalysed by 5-(carboxyamino)imidazole ribonucleotide synthase: V193_01215.
7. 5-Carboxyamino-1-(5-phospho-D-ribosyl)imidazole <=> 1-(5-Phospho-D-ribosyl)-5-amino-4-imidazolecarboxylate (R07405, EC 5.4.99.18). Catalysed by 5-(carboxyamino)imidazole ribonucleotide mutase: V193_01210.
8. 1-(5-Phospho-D-ribosyl)-5-amino-4-imidazolecarboxylate <=> 1-(5'-Phosphoribosyl)-5-amino-4-(N-succinocarboxamide)-imidazole. ATP + 1-(5-Phospho-D-ribosyl)-5-amino-4-imidazolecarboxylate + L-Aspartate <=> ADP + Orthophosphate + 1-(5'-Phosphoribosyl)-5-amino-4-(N-succinocarboxamide)-imidazole (R04591, EC 6.3.2.6). Catalysed by phosphoribosylaminoimidazole-succinocarboxamide synthase: V193_01110.
9. 1-(5'-Phosphoribosyl)-5-amino-4-(N-succinocarboxamide)-imidazole <=> 1-(5'-Phosphoribosyl)-5-amino-4-imidazolecarboxamide. 1-(5'-Phosphoribosyl)-5-amino-4-(N-succinocarboxamide)-imidazole <=> Fumarate + 1-(5'-Phosphoribosyl)-5-amino-4-imidazolecarboxamide (R04559, EC 4.3.2.2). Catalysed by adenylosuccinate lyase: V193_01230.
10. 1-(5'-Phosphoribosyl)-5-amino-4-imidazolecarboxamide => 1-(5'-Phosphoribosyl)-5-formamido-4-imidazolecarboxamide. 10-Formyltetrahydrofolate + 1-(5'-Phosphoribosyl)-5-amino-4-imidazolecarboxamide <=> Tetrahydrofolate + 1-(5'-Phosphoribosyl)-5-formamido-4-imidazolecarboxamide (R04560, EC 2.1.2.3). Catalysed by phosphoribosylaminoimidazolecarboxamide formyltransferase / IMP cyclohydrolase: V193_01140.
11. 1-(5'-Phosphoribosyl)-5-formamido-4-imidazolecarboxamide <=> IMP. IMP + H2O <=> 1-(5'-Phosphoribosyl)-5-formamido-4-imidazolecarboxamide (R01127, EC 3.5.4.10). Catalysed by phosphoribosylaminoimidazolecarboxamide formyltransferase / IMP cyclohydrolase: V193_01140.

Guanine ribonucleotide biosynthesis, IMP => GDP,GTP (module M00050, complete in this genome):
1. IMP => Xanthosine 5'-phosphate. IMP + NAD+ + H2O <=> Xanthosine 5'-phosphate + NADH + H+ (R01130, EC 1.1.1.205). Catalysed by IMP dehydrogenase: V193_09275.
2. Xanthosine 5'-phosphate => GMP. ATP + Xanthosine 5'-phosphate + Ammonia <=> AMP + Diphosphate + GMP (R01230, EC 6.3.5.2). Catalysed by GMP synthase (glutamine-hydrolysing): V193_04470. Alternatively: ATP + Xanthosine 5'-phosphate + L-Glutamine + H2O <=> AMP + Diphosphate + GMP + L-Glutamate (R01231, EC 6.3.5.2). Catalysed by GMP synthase (glutamine-hydrolysing): V193_04470.
3. GMP <=> GDP. ATP + GMP <=> ADP + GDP (R00332, EC 2.7.4.8). Catalysed by guanylate kinase: V193_00465.
4. GDP <=> GTP. ATP + GDP <=> ADP + GTP (R00330, EC 2.7.4.6). Catalysed by nucleoside-diphosphate kinase: V193_04280.

Adenine ribonucleotide biosynthesis, IMP => ADP,ATP (module M00049, complete in this genome):
1. IMP => N6-(1,2-Dicarboxyethyl)-AMP. GTP + IMP + L-Aspartate <=> GDP + Orthophosphate + N6-(1,2-Dicarboxyethyl)-AMP (R01135, EC 6.3.4.4). Catalysed by adenylosuccinate synthase: V193_08180.
2. N6-(1,2-Dicarboxyethyl)-AMP => AMP. N6-(1,2-Dicarboxyethyl)-AMP <=> Fumarate + AMP (R01083, EC 4.3.2.2). Catalysed by adenylosuccinate lyase: V193_01230.
3. AMP <=> ADP. ATP + AMP <=> 2 ADP (R00127, EC 2.7.4.3). Catalysed by adenylate kinase: V193_01390.
4. ADP <=> ATP. ATP + NDP <=> ADP + Nucleoside triphosphate (R00331, EC 2.7.4.6). Catalysed by nucleoside-diphosphate kinase: V193_04280.

Deoxyribonucleotide biosynthesis, ADP/GDP/CDP/UDP => dATP/dGTP/dCTP/dUTP (module M00053, complete in this genome):
1. ADP => dADP. dADP + Thioredoxin disulfide + H2O <=> Thioredoxin + ADP (R02017, EC 1.17.4.1). Catalysed by ribonucleoside-diphosphate reductase alpha chain: V193_02305, V193_03875; ribonucleoside-diphosphate reductase beta chain: V193_02295, V193_03870.
2. dADP <=> dATP. ATP + dADP <=> ADP + dATP (R01137, EC 2.7.4.6). Catalysed by nucleoside-diphosphate kinase: V193_04280.
3. New starting compound: GDP => dGDP. dGDP + Thioredoxin disulfide + H2O <=> GDP + Thioredoxin (R02019, EC 1.17.4.1). Catalysed by ribonucleoside-diphosphate reductase alpha chain: V193_02305, V193_03875; ribonucleoside-diphosphate reductase beta chain: V193_02295, V193_03870.
4. dGDP <=> dGTP. ATP + dGDP <=> ADP + dGTP (R01857, EC 2.7.4.6). Catalysed by nucleoside-diphosphate kinase: V193_04280.
5. New starting compound: CDP => dCDP. dCDP + Thioredoxin disulfide + H2O <=> Thioredoxin + CDP (R02024, EC 1.17.4.1). Catalysed by ribonucleoside-diphosphate reductase alpha chain: V193_02305, V193_03875; ribonucleoside-diphosphate reductase beta chain: V193_02295, V193_03870.
6. dCDP => dCTP. ATP + dCDP <=> ADP + dCTP (R02326, EC 2.7.4.6). Catalysed by nucleoside-diphosphate kinase: V193_04280.
7. New starting compound: UDP => dUDP. dUDP + Thioredoxin disulfide + H2O <=> Thioredoxin + UDP (R02018, EC 1.17.4.1). Catalysed by ribonucleoside-diphosphate reductase alpha chain: V193_02305, V193_03875; ribonucleoside-diphosphate reductase beta chain: V193_02295, V193_03870.
8. dUDP => dUTP. ATP + dUDP <=> ADP + dUTP (R02331, EC 2.7.4.6). Catalysed by nucleoside-diphosphate kinase: V193_04280.

Adenine ribonucleotide degradation, AMP => Urate (module M00958, partly present):
1. AMP => IMP. Reaction R00181. No gene is listed for this step.
2. IMP => Inosine. IMP + H2O <=> Inosine + Orthophosphate (R01126, EC 3.1.3.5). Catalysed by 5'-nucleotidase: V193_05895.
3. From the substrate of step 1: AMP => Adenosine. AMP + H2O <=> Adenosine + Orthophosphate (R00183, EC 3.1.3.5). Catalysed by 5'-nucleotidase: V193_05895.
4. Adenosine => Inosine. Adenosine + H2O <=> Inosine + Ammonia (R01560, EC 3.5.4.4). Catalysed by adenosine deaminase: V193_02975.
5. Inosine <=> Hypoxanthine. Inosine + Orthophosphate <=> Hypoxanthine + alpha-D-Ribose 1-phosphate (R01863, EC 2.4.2.1). Catalysed by purine-nucleoside phosphorylase: V193_05500.
6. Hypoxanthine => Xanthine. Reaction R01768 or R01769. No gene is listed for this step.
7. Xanthine => Urate. Reaction R02103 or R02107. No gene is listed for this step.

Guanine ribonucleotide degradation, GMP => Urate (module M00959, partly present):
1. GMP => Guanosine. GMP + H2O <=> Guanosine + Orthophosphate (R01227, EC 3.1.3.5). Catalysed by 5'-nucleotidase: V193_05895.
2. Guanosine <=> Guanine. Guanosine + Orthophosphate <=> Guanine + alpha-D-Ribose 1-phosphate (R02147, EC 2.4.2.1). Catalysed by purine-nucleoside phosphorylase: V193_05500.
3. Guanine => Xanthine. Reaction R01676. No gene is listed for this step.
4. Xanthine => Urate. Reaction R02103 or R02107. No gene is listed for this step.

Further reactions:
  D-Ribose 5-phosphate => 5-Phospho-alpha-D-ribose 1-diphosphate. ATP + D-Ribose 5-phosphate <=> AMP + 5-Phospho-alpha-D-ribose 1-diphosphate (R01049, EC 2.7.6.1). Catalysed by ribose-phosphate pyrophosphokinase: V193_01070, V193_05025.
  1-(5'-Phosphoribosyl)-5-amino-4-imidazolecarboxamide <=> 5-Amino-4-imidazolecarboxyamide. 1-(5'-Phosphoribosyl)-5-amino-4-imidazolecarboxamide + Diphosphate <=> 5-Amino-4-imidazolecarboxyamide + 5-Phospho-alpha-D-ribose 1-diphosphate (R04378, EC 2.4.2.7). Catalysed by adenine phosphoribosyltransferase: V193_05625.
  Hypoxanthine => IMP. IMP + Diphosphate <=> Hypoxanthine + 5-Phospho-alpha-D-ribose 1-diphosphate (R01132, EC 2.4.2.8). Catalysed by hypoxanthine phosphoribosyltransferase: V193_00070.
  Adenine <=> Deoxyadenosine. Deoxyadenosine + Orthophosphate <=> Adenine + 2-Deoxy-D-ribose 1-phosphate (R02557, EC 2.4.2.1). Catalysed by purine-nucleoside phosphorylase: V193_05500.
  dAMP <=> dADP. ATP + dAMP <=> ADP + dADP (R01547, EC 2.7.4.3). Catalysed by adenylate kinase: V193_01390.
  dAMP <=> Deoxyadenosine. dAMP + H2O <=> Deoxyadenosine + Orthophosphate (R02088, EC 3.1.3.5). Catalysed by 5'-nucleotidase: V193_05895.
  Deoxyadenosine => Deoxyinosine. Deoxyadenosine + H2O <=> Deoxyinosine + Ammonia (R02556, EC 3.5.4.4). Catalysed by adenosine deaminase: V193_02975.
  Deoxyinosine <=> Hypoxanthine. Deoxyinosine + Orthophosphate <=> Hypoxanthine + 2-Deoxy-D-ribose 1-phosphate (R02748, EC 2.4.2.1). Catalysed by purine-nucleoside phosphorylase: V193_05500.
  AMP <=> Adenine. AMP + Diphosphate <=> Adenine + 5-Phospho-alpha-D-ribose 1-diphosphate (R00190, EC 2.4.2.7). Catalysed by adenine phosphoribosyltransferase: V193_05625.
  Adenosine <=> Adenine. Adenosine + Orthophosphate <=> Adenine + alpha-D-Ribose 1-phosphate (R01561, EC 2.4.2.1). Catalysed by purine-nucleoside phosphorylase: V193_05500.
  Xanthine => Xanthosine 5'-phosphate. Xanthosine 5'-phosphate + Diphosphate <=> Xanthine + 5-Phospho-alpha-D-ribose 1-diphosphate (R02142, EC 2.4.2.22, 2.4.2.8). Catalysed by hypoxanthine phosphoribosyltransferase: V193_00070; xanthine phosphoribosyltransferase: V193_04970.
  Xanthosine 5'-phosphate => Xanthosine. Xanthosine 5'-phosphate + H2O <=> Xanthosine + Orthophosphate (R02719, EC 3.1.3.5). Catalysed by 5'-nucleotidase: V193_05895.
  Xanthosine <=> Xanthine. Xanthosine + Orthophosphate <=> Xanthine + alpha-D-Ribose 1-phosphate (R02297, EC 2.4.2.1). Catalysed by purine-nucleoside phosphorylase: V193_05500.
  Carbamoyl phosphate => HCO3- + Ammonia. ATP + Ammonia + HCO3- <=> ADP + Carbamoyl phosphate + H2O (R00150, EC 2.7.2.2). Catalysed by carbamate kinase: V193_09105, V193_09315.
  ATP => dATP. ATP + Formate <=> dATP + CO2 + H2O (R11634, EC 1.1.98.6). Catalysed by ribonucleoside-triphosphate reductase (formate): V193_08980.
  GMP => IMP. IMP + Ammonia + NADP+ <=> GMP + NADPH + H+ (R01134, EC 1.7.1.7). Catalysed by GMP reductase: V193_04975.
  Guanine => GMP. GMP + Diphosphate <=> Guanine + 5-Phospho-alpha-D-ribose 1-diphosphate (R01229, EC 2.4.2.22, 2.4.2.8). Catalysed by hypoxanthine phosphoribosyltransferase: V193_00070; xanthine phosphoribosyltransferase: V193_04970.
  dGTP => dGMP. dGTP + H2O <=> dGMP + Diphosphate (R01855, EC 3.6.1.-). Catalysed by XTP/dITP diphosphohydrolase: V193_07130.
  dGMP <=> Deoxyguanosine. dGMP + H2O <=> Deoxyguanosine + Orthophosphate (R01968, EC 3.1.3.5). Catalysed by 5'-nucleotidase: V193_05895.
  dGMP <=> dGDP. ATP + dGMP <=> ADP + dGDP (R02090, EC 2.7.4.8). Catalysed by guanylate kinase: V193_00465.
  N6-Succino-2-amino-2'-deoxyadenylate => dZMP. N6-Succino-2-amino-2'-deoxyadenylate <=> dZMP + Fumarate (R12851, EC 4.3.2.2). Catalysed by adenylosuccinate lyase: V193_01230.
  dZMP => dZDP. dZMP + ATP <=> dZDP + ADP (R12852, EC 2.7.4.8). Catalysed by guanylate kinase: V193_00465.
  dZDP => dZTP. dZDP + ATP <=> dZTP + ADP (R12853, EC 2.7.4.6). Catalysed by nucleoside-diphosphate kinase: V193_04280.
  Deoxyguanosine <=> Guanine. Deoxyguanosine + Orthophosphate <=> Guanine + 2-Deoxy-D-ribose 1-phosphate (R01969, EC 2.4.2.1). Catalysed by purine-nucleoside phosphorylase: V193_05500.
  GTP => Guanosine 3'-diphosphate 5'-triphosphate. ATP + GTP <=> AMP + Guanosine 3'-diphosphate 5'-triphosphate (R00429, EC 2.7.6.5). Catalysed by GTP diphosphokinase / guanosine-3',5'-bis(diphosphate) 3'-diphosphatase: V193_08495; GTP pyrophosphokinase: V193_05015, V193_05875.
  Guanosine 3',5'-bis(diphosphate) <=> GDP. Guanosine 3',5'-bis(diphosphate) + H2O <=> GDP + Diphosphate (R00336, EC 3.1.7.2). Catalysed by GTP diphosphokinase / guanosine-3',5'-bis(diphosphate) 3'-diphosphatase: V193_08495.
  GTP => dGTP. GTP + Formate <=> dGTP + CO2 + H2O (R11633, EC 1.1.98.6). Catalysed by ribonucleoside-triphosphate reductase (formate): V193_08980.
  IDP <=> ITP. ATP + IDP <=> ADP + ITP (R00722, EC 2.7.4.6). Catalysed by nucleoside-diphosphate kinase: V193_04280.
  ITP => IMP. ITP + H2O <=> IMP + Diphosphate (R00720, EC 3.6.1.66). Catalysed by XTP/dITP diphosphohydrolase: V193_07130.
  ADP-ribose => D-Ribose 5-phosphate. ADP-ribose + H2O <=> AMP + D-Ribose 5-phosphate (R01054, EC 3.6.1.13, 3.6.1.-). Catalysed by ADP-ribose diphosphatase: V193_06855.
  alpha-D-Ribose 1-phosphate <=> D-Ribose 5-phosphate (R01057, EC 5.4.2.2). Catalysed by phosphoglucomutase: V193_02755, V193_04890.
  XTP => Xanthosine 5'-phosphate. XTP + H2O <=> Xanthosine 5'-phosphate + Diphosphate (R02720, EC 3.6.1.66). Catalysed by XTP/dITP diphosphohydrolase: V193_07130.
  dIDP <=> dITP. ATP + dIDP <=> ADP + dITP (R03530, EC 2.7.4.6). Catalysed by nucleoside-diphosphate kinase: V193_04280.
  dITP => 2'-Deoxyinosine 5'-phosphate. dITP + H2O <=> 2'-Deoxyinosine 5'-phosphate + Diphosphate (R03531, EC 3.6.1.66). Catalysed by XTP/dITP diphosphohydrolase: V193_07130.

Modules complete in this genome:
  De novo purine biosynthesis, PRPP + glutamine => IMP (M00048)
  Adenine ribonucleotide biosynthesis, IMP => ADP,ATP (M00049)
  Guanine ribonucleotide biosynthesis, IMP => GDP,GTP (M00050)
  Deoxyribonucleotide biosynthesis, ADP/GDP/CDP/UDP => dATP/dGTP/dCTP/dUTP (M00053)
  PRPP biosynthesis, ribose-5P => PRPP (M00005)
